A KEGG organism pathway
Organism: rtea
The steps and any description are KEGG's general ones. This genome's genes are matched to them by orthology.

Reactions:
Sulfate <=> Adenylyl sulfate. ATP + Sulfate <=> Diphosphate + Adenylyl sulfate (R00529, EC 2.7.7.4). Catalysed by sulfate adenylyltransferase subunit 2: cysD (HK414_13130).
3'-Phosphoadenylyl sulfate => Sulfite. Thioredoxin + 3'-Phosphoadenylyl sulfate <=> Thioredoxin disulfide + Sulfite + Adenosine 3',5'-bisphosphate (R02021, EC 1.8.4.8). Catalysed by phosphoadenosine phosphosulfate reductase: HK414_13135.
Sulfite <=> Hydrogen sulfide. Hydrogen sulfide + 3 NADP+ + 3 H2O <=> Sulfite + 3 NADPH + 3 H+ (R00858, EC 1.8.1.2). Catalysed by sulfite reductase (NADPH) hemoprotein beta-component: HK414_13145.
Thiosulfate => Sulfate. Thiosulfate + 5 H2O + 8 Ferricytochrome c <=> 2 Sulfate + 8 Ferrocytochrome c + 10 H+ (R10151). Catalysed by L-cysteine S-thiosulfotransferase: soxA (HK414_15630); L-cysteine S-thiosulfotransferase: soxX (HK414_15615); sulfur-oxidizing protein SoxZ: HK414_15625.
Hydrogen sulfide => Sulfur. Hydrogen sulfide + 2 Ferricytochrome c <=> Sulfur + 2 Ferrocytochrome c + 2 H+ (R09499, EC 1.8.2.3). Catalysed by sulfide dehydrogenase [flavocytochrome c] flavoprotein chain: HK414_20155.

Other genes on the map:
HK414_13170: sulfate ABC transporter substrate-binding protein [K23163]
cysW (HK414_15015): sulfate ABC transporter permease subunit CysW [K02047]
HK414_12690: ABC transporter substrate-binding protein [K15553]
HK414_24170: ABC transporter substrate-binding protein [K15553]
HK414_06860: ABC transporter permease subunit [K15554]
HK414_13235: ABC transporter permease subunit [K15554]
HK414_24150: ABC transporter permease subunit [K15554]
HK414_24165: ABC transporter permease subunit [K15554]
HK414_12695: ABC transporter ATP-binding protein [K15555; EC 7.6.2.14]
HK414_24160: ABC transporter ATP-binding protein [K15555; EC 7.6.2.14]

The pathway described above: Sulfur metabolism - rtea
KEGG pathway rtea00920
Class: Metabolism > Energy metabolism

Sulfur is an essential element for life and the metabolism of organic sulfur compounds plays an important role in the global sulfur cycle. Sulfur occurs in various oxidation states ranging from +6 in sulfate to -2 in sulfide (H2S). Sulfate reduction can occur in both an energy consuming assimilatory pathway and an energy producing dissimilatory pathway. The assimilatory pathway, which is found in a wide range of organisms, produces reduced sulfur compounds for the biosynthesis of S-containing amino acids and does not lead to direct excretion of sulfide. In the dissimilatory pathway, which is restricted to obligatory anaerobic bacterial and archaeal lineages, sulfate (or sulfur) is the terminal electron acceptor of the respiratory chain producing large quantities of inorganic sulfide. Both pathways start from the activation of sulfate by reaction with ATP to form adenylyl sulfate (APS). In the assimilatory pathway APS is converted to 3'-phosphoadenylyl sulfate (PAPS) and then reduced to sulfite, and sulfite is further reduced to sulfide by the assimilatory sulfite reductase. In the dissimilatory pathway APS is directly reduced to sulfite, and sulfite is further reduced to sulfide by the dissimilatory sulfite reductase. The capacity for oxidation of sulfur is quite widespread among bacteria and archaea, comprising phototrophs and chemolithoautotrophs. The SOX (sulfur-oxidation) system is a well-known sulfur oxidation pathway and is found in both photosynthetic and non-photosynthetic sulfur-oxidizing bacteria. Green sulfur bacteria and purple sulfur bacteria carry out anoxygenic photosynthesis with reduced sulfur compounds such as sulfide and elemental sulfur, as well as thiosulfate (in some species with the SOX system), as the electron donor for photoautotrophic growth. In some chemolithoautotrophic sulfur oxidizers (such as Thiobacillus denitrificans), it has been suggested that dissimilatory sulfur reduction enzymes operate in the reverse direction, forming a sulfur oxidation pathway from sulfite to APS and then to sulfate.
